Biosynthesis of various plant secondary metabolites - Listeria monocytogenes J1816 (serotype 4b)
KEGG pathway lmoj00999
Organism: Listeria monocytogenes J1816 (serotype 4b) (Prokaryotes > Bacteria > Bacilli > Listeria)
Derived from the reference map by orthology, which does not show that the pathway is active here.
Class: Metabolism > Biosynthesis of other secondary metabolites

## Reactions
* L-Methionine => S-Adenosyl-L-methionine. Orthophosphate + Diphosphate + S-Adenosyl-L-methionine <=> ATP + L-Methionine + H2O (R00177, EC 2.5.1.6). Catalysed by S-adenosylmethionine synthetase: LM220_15830.
* cis-beta-D-Glucosyl-2-hydroxycinnamate => cis-2-Hydroxycinnamate. cis-beta-D-Glucosyl-2-hydroxycinnamate + H2O <=> cis-2-Hydroxycinnamate + D-Glucose (R04998, EC 3.2.1.21). Catalysed by beta-glucosidase: LM220_11397, LM220_20000.
* 3-Dehydroshikimate => 3,5-Dehydroshikimate. 3-Dehydroshikimate + NADP+ <=> 3,5-Dehydroshikimate + NADPH + H+ (R12885, EC 1.1.1.25). Catalysed by shikimate dehydrogenase: LM220_19640.
